Taurine and hypotaurine metabolism in Ethanoligenens harbinense (strain DSM 18485 / JCM 12961 / CGMCC 1.5033 / YUAN-3)
Subsystem of Path2Models BMID000000140626, a genome-scale metabolic model of Ethanoligenens harbinense (strain DSM 18485 / JCM 12961 / CGMCC 1.5033 / YUAN-3). It holds 6 reactions and 8 genes.
The model assigns no subsystems; reactions are grouped by the KEGG pathway of their KEGG reaction, so a group may be only a fragment of its pathway. Arrows are two-way because the pipeline did not curate directions.

- CoA + acetyl phosphate(2-) ⇌ acetyl-CoA(4-) + phosphate in the intracellular. acetyl-CoA:phosphate acetyltransferase (EC 2.3.1.8), encoded by Ethha_2711 or MetaCyc_GIWT_2776_MONOMER.
- H(+) + L-cysteate(1-) ⇌ CO(2) + taurine in the intracellular. 3-Sulfo-L-alanine carboxy-lyase (taurine-forming) (EC 4.1.1.-, 4.1.1.15, 4.1.1.29), encoded by Ethha_0732.
- H(+) + 3-sulfino-L-alanine ⇌ CO(2) + hypotaurine zwitterion in the intracellular. 3-Sulfino-L-alanine carboxy-lyase (EC 4.1.1.15, 4.1.1.29), encoded by Ethha_0732.
- 2-oxoglutarate + taurine ⇌ sulfoacetaldehyde + L-glutamate in the intracellular. taurine:2-oxoglutarate aminotransferase (EC 2.6.1.55), encoded by Ethha_1174.
- H2O + NAD(+) + L-glutamate ⇌ H(+) + NADH(2-) + NH4(+) + 2-oxoglutarate in the intracellular. L-glutamate:NAD+ oxidoreductase (deaminating) (EC 1.4.1.2, 1.4.1.3, 1.4.1.4), encoded by Ethha_1349 or Ethha_2700.
- acetyl phosphate(2-) + ADP ⇌ acetate + ATP in the intracellular. ATP:acetate phosphotransferase (EC 2.7.2.1, 2.7.2.15), encoded by Ethha_2004 or MetaCyc_GIWT_2045_MONOMER.

Genes: Ethha_2711, MetaCyc_GIWT_2776_MONOMER, Ethha_0732, Ethha_2004, MetaCyc_GIWT_2045_MONOMER, Ethha_1174, Ethha_1349, Ethha_2700